AGORA2 Parabacteroides distasonis CL03T12C09: Nucleotide sugar metabolism
Organism: Parabacteroides distasonis CL03T12C09
9 reactions and 28 genes.
Reactions are grouped by the subsystem they have in other AGORA2 strains.

1. GTP:alpha-D-glucose-1-phosphate guanylyltransferase (AGPGT)
   D-Glucose 1-phosphate + GTP + H+ → GDP-glucose + Diphosphate  (cytoplasm)
   Genes: WP_005855678.1 or HMPREF1075_RS04740 or WP_005861112.1 or HMPREF1075_RS18595

2. dATP:depurinated-DNA purinetransferase (DATPDPPT)
   dATP + Depurinated DNA + H+ ⇌ DNA adenine + Deoxyribose triphosphate  (cytoplasm)
   Genes: WP_005856634.1 or HMPREF1075_RS06975

3. CDP-3,6-dideoxy-D-glucose 2-epimerase (DDOGE)
   CDP-3,6-dideoxy-D-glucose ⇌ CDP-3,6-dideoxy-D-mannose  (cytoplasm)
   Genes: HMPREF1075_RS03505 or HMPREF1075_RS06465 or HMPREF1075_RS04960 or WP_005854944.1 or WP_005855170.1 or WP_005856423.1 or HMPREF1075_RS02960 or WP_036628675.1 or HMPREF1075_RS10175 or WP_005857894.1

4. ADP:glucose-1-phosphate adenylyltransferase (G1PAT)
   ADP + D-Glucose 1-phosphate + H+ ⇌ ADP alpha-D-glucoside(2-) + phosphate  (cytoplasm)
   Genes: cysN

5. Glucose-1-Phosphate Thymidylyltransferase (G1PTT), EC 2.7.7.24
   dTTP + D-Glucose 1-phosphate + H+ → dTDP-glucose(2-) + Diphosphate  (cytoplasm)
   Genes: HMPREF1075_RS09705 or WP_005857708.1

6. DTDPglucose 4, 6-Dehydratase (TDPGDH), EC 4.2.1.46
   dTDP-glucose(2-) → dTDP-4-dehydro-6-deoxy-alpha-D-glucose(2-) + H2O  (cytoplasm)
   Genes: WP_005854971.1 or HMPREF1075_RS02895 or HMPREF1075_RS03000

7. UDP-4-amino-4-deoxy-L-arabinose--oxoglutarate aminotransferase (OGLUAT)
   L-glutamate + UDP-4-ketopentose ⇌ 2-Oxoglutarate + UDP-4-amino-4-deoxy-L-arabinose  (cytoplasm)
   Genes: WP_005856113.1

8. ADP:D-ribose-5-phosphate adenylyltransferase (R5PAT)
   ADP + H+ + alpha-D-Ribose 5-phosphate ⇌ ADPribose + phosphate  (cytoplasm)
   Genes: FQN59_RS14500 or HMPREF1075_RS19755 or HMPREF1075_RS06130

9. ATP:D-ribose-5-phosphate 1-phosphotransferase (R5PPT)
   ATP + alpha-D-Ribose 5-phosphate ⇌ ADP + H+ + D-Ribose 1,5-bisphosphate  (cytoplasm)
   Genes: FQN59_RS00635 or HMPREF1075_RS09430

Genes: WP_005855678.1, HMPREF1075_RS04740, WP_005861112.1, HMPREF1075_RS18595, WP_005856634.1, HMPREF1075_RS06975, HMPREF1075_RS03505, HMPREF1075_RS06465, HMPREF1075_RS04960, WP_005854944.1, WP_005855170.1, WP_005856423.1, HMPREF1075_RS02960, WP_036628675.1, HMPREF1075_RS10175, WP_005857894.1, cysN, HMPREF1075_RS09705, WP_005857708.1, WP_005856113.1, FQN59_RS14500, HMPREF1075_RS19755, HMPREF1075_RS06130, FQN59_RS00635, HMPREF1075_RS09430, WP_005854971.1, HMPREF1075_RS02895, HMPREF1075_RS03000